Leptospira interrogans serovar Lai str. 56601 SEED model (ModelSEED/ProjectNotebooks): MLST
Organism: Leptospira interrogans serovar Lai str. 56601
3 reactions and 2 genes.

reaction | equation | compartment | EC | gene rule | PMID
rxn01509: ATP:(d)GMP phosphotransferase | ATP + dGMP <-> ADP + dGDP | cytosol | 2.7.4.8 | peg.2598 | -
rxn00239: ATP:(d)GMP phosphotransferase | ATP + GMP <-> ADP + GDP | cytosol | 2.7.4.8 | peg.2598 | -
rxn00747: D-Glyceraldehyde-3-phosphate ketol-isomerase | Glyceraldehyde3-phosphate <-> Glycerone-phosphate | cytosol | 5.3.1.1 | peg.1696 | -